A KEGG organism pathway
Organism: Psychrobacter sp. PRwf-1 (Prokaryotes > Bacteria > other Gammaproteobacteria > Psychrobacter)
Projected from a reference pathway through KEGG orthologs, so not all of it need apply to this organism.

Reaction sequence 1
(1) D-Fructose 6-phosphate => D-Glucosamine 6-phosphate. L-Glutamine + D-Fructose 6-phosphate <=> L-Glutamate + D-Glucosamine 6-phosphate (R00768, EC 2.6.1.16). Catalysed by glutamine---fructose-6-phosphate transaminase (isomerizing): PsycPRwf_2280.
(2) D-Glucosamine 6-phosphate <=> alpha-D-Glucosamine 1-phosphate. alpha-D-Glucosamine 1-phosphate <=> D-Glucosamine 6-phosphate (R02060, EC 5.4.2.10). Catalysed by phosphoglucosamine mutase: PsycPRwf_1260.
(3) alpha-D-Glucosamine 1-phosphate => N-Acetyl-alpha-D-glucosamine 1-phosphate. Acetyl-CoA + alpha-D-Glucosamine 1-phosphate <=> CoA + N-Acetyl-alpha-D-glucosamine 1-phosphate (R05332, EC 2.3.1.157). Catalysed by bifunctional UDP-N-acetylglucosamine pyrophosphorylase / glucosamine-1-phosphate N-acetyltransferase: PsycPRwf_2281.
(4) N-Acetyl-alpha-D-glucosamine 1-phosphate => UDP-N-acetyl-alpha-D-glucosamine. UTP + N-Acetyl-alpha-D-glucosamine 1-phosphate <=> Diphosphate + UDP-N-acetyl-alpha-D-glucosamine (R00416, EC 2.7.7.23). Catalysed by bifunctional UDP-N-acetylglucosamine pyrophosphorylase / glucosamine-1-phosphate N-acetyltransferase: PsycPRwf_2281.
(5) UDP-N-acetyl-alpha-D-glucosamine => UDP-N-acetyl-3-(1-carboxyvinyl)-D-glucosamine. Phosphoenolpyruvate + UDP-N-acetyl-alpha-D-glucosamine <=> UDP-N-acetyl-3-(1-carboxyvinyl)-D-glucosamine + Orthophosphate (R00660, EC 2.5.1.7). Catalysed by UDP-N-acetylglucosamine 1-carboxyvinyltransferase: PsycPRwf_0501.
(6) UDP-N-acetyl-3-(1-carboxyvinyl)-D-glucosamine => UDP-N-acetylmuramate. UDP-N-acetylmuramate + NAD+ <=> UDP-N-acetyl-3-(1-carboxyvinyl)-D-glucosamine + NADH + H+ (R03191, EC 1.3.1.98). Catalysed by UDP-N-acetylmuramate dehydrogenase: PsycPRwf_0774. Alternatively: UDP-N-acetylmuramate + NADP+ <=> UDP-N-acetyl-3-(1-carboxyvinyl)-D-glucosamine + NADPH + H+ (R03192, EC 1.3.1.98). Catalysed by UDP-N-acetylmuramate dehydrogenase: PsycPRwf_0774.

Reaction sequence 2
(1) 1,6-Anhydro-N-acetyl-beta-muramate => N-Acetylmuramic acid 6-phosphate. ATP + 1,6-Anhydro-N-acetyl-beta-muramate + H2O <=> ADP + N-Acetylmuramic acid 6-phosphate (R12755, EC 2.7.1.170). Catalysed by anhydro-N-acetylmuramic acid kinase: PsycPRwf_2230.
(2) N-Acetylmuramic acid 6-phosphate => N-Acetylmuramate. N-Acetylmuramic acid 6-phosphate + H2O <=> N-Acetylmuramate + Orthophosphate (R11785, EC 3.1.3.105). Catalysed by N-acetyl-D-muramate 6-phosphate phosphatase: PsycPRwf_2118.
(3) N-Acetylmuramate => N-Acetylmuramic acid alpha-1-phosphate. N-Acetylmuramate + ATP <=> N-Acetylmuramic acid alpha-1-phosphate + ADP (R11024, EC 2.7.1.221). Catalysed by N-acetylmuramate 1-kinase: PsycPRwf_1753.
(4) N-Acetylmuramic acid alpha-1-phosphate => UDP-N-acetylmuramate. N-Acetylmuramic acid alpha-1-phosphate + UTP <=> UDP-N-acetylmuramate + Diphosphate (R11025, EC 2.7.7.99). Catalysed by N-acetyl-alpha-D-muramate 1-phosphate uridylyltransferase: PsycPRwf_1752.

Reaction sequence 3
(1) UDP-glucose => UDP-glucuronate. UDP-glucose + H2O + 2 NAD+ <=> UDP-glucuronate + 2 NADH + 2 H+ (R00286, EC 1.1.1.22). Catalysed by UDPglucose 6-dehydrogenase: PsycPRwf_0273, PsycPRwf_0275.
(2) UDP-glucuronate <=> UDP-D-galacturonate (R01385, EC 5.1.3.6). Catalysed by UDP-glucuronate 4-epimerase: PsycPRwf_0982.

Reaction sequence 4 (genes listed for only part of it)
(1) alpha-D-Glucose => alpha-D-Glucose 6-phosphate. Reaction R01786 or R02189. No gene is listed for this step.
(2) alpha-D-Glucose 6-phosphate <=> D-Glucose 1-phosphate. D-Glucose 1-phosphate <=> alpha-D-Glucose 6-phosphate (R00959, EC 5.4.2.2). Catalysed by phosphomannomutase / phosphoglucomutase: PsycPRwf_1827.
(3) D-Glucose 1-phosphate <=> UDP-glucose. UTP + D-Glucose 1-phosphate <=> Diphosphate + UDP-glucose (R00289, EC 2.7.7.9). Catalysed by UTP--glucose-1-phosphate uridylyltransferase: PsycPRwf_0271.

Further reactions
  D-Mannose 6-phosphate <=> D-Mannose 1-phosphate (R01818, EC 5.4.2.8). Catalysed by phosphomannomutase: PsycPRwf_0274; phosphomannomutase / phosphoglucomutase: PsycPRwf_1827.
  UDP-glucose <=> UDP-alpha-D-galactose (R00291, EC 5.1.3.2). Catalysed by UDP-glucose 4-epimerase: PsycPRwf_0227.
  UDP-N-acetyl-alpha-D-glucosamine <=> UDP-N-acetyl-D-galactosamine (R00418, EC 5.1.3.7). Catalysed by UDP-N-acetylglucosamine/UDP-N-acetyl-alpha-D-glucosaminouronate 4-epimerase: PsycPRwf_0248.
  N-Acetyl-D-glucosamine => N-Acetyl-alpha-D-glucosamine 1-phosphate. N-Acetyl-D-glucosamine + ATP <=> N-Acetyl-alpha-D-glucosamine 1-phosphate + ADP (R08968, EC 2.7.1.162, 2.7.1.-). Catalysed by N-acetylmuramate 1-kinase: PsycPRwf_1753.
  Chitobiose => N-Acetyl-D-glucosamine. Chitobiose + H2O <=> 2 N-Acetyl-D-glucosamine (R00022, EC 3.2.1.52). Catalysed by beta-N-acetylhexosaminidase: PsycPRwf_0314.
  alpha-D-Glucose 6-phosphate <=> beta-D-Fructose 6-phosphate (R02740, EC 5.3.1.9). Catalysed by glucose-6-phosphate isomerase: PsycPRwf_0272.
  alpha-D-Glucose 6-phosphate <=> D-Fructose 6-phosphate (R13199, EC 5.3.1.9). Catalysed by glucose-6-phosphate isomerase: PsycPRwf_0272.

Name of this pathway: Amino sugar and nucleotide sugar metabolism - Psychrobacter sp. PRwf-1
KEGG pathway prw00520
Class: Metabolism > Glycan biosynthesis and metabolism

Modules complete in this genome
  UDP-GlcNAc biosynthesis, prokaryotes, Fru-6P => UDP-GlcNAc (M00909)
  UDP-MurNAc biosynthesis, Fru-6P => UDP-MurNAc (M00995)
  UDP-GlcA/GalA biosynthesis, UDP-Glc => UDP-GlcA => UDP-GalA (M00999)
  UDP-MurNAc biosynthesis, anhMurNAc => UDP-MurNAc (M00996)
